One subsystem of Generated by homology with MetaCyc database (JunGeng/Microbiota-D3), a genome-scale metabolic model of Acidaminococcus intestini: 4 reactions and 3 genes.

reaction | equation | compartment | EC | gene rule | PMID
thymidylate kinase;dTMP kinase | ATP + dTMP => ADP + dTDP | system | 2.7.4.12, 2.7.4.13, 2.7.4.9 | tmk | -
dTDP kinase | ATP + dTDP => ADP + dTTP | system | 2.7.4.6 | NQ562_RS10130 | -
dCMP kinase | ATP + dCMP => ADP + dCDP | system | 2.7.4.25, 2.7.4.14, 2.7.4.13 | cmk | -
dCDP kinase | ATP + dCDP => ADP + dCTP | system | 2.7.4.6 | NQ562_RS10130 | -

Subsystem: pyrimidine deoxyribonucleotide phosphorylation